Cardiolipin Biosynthesis CL(16:1(9Z)/18:1(11Z)/22:5(4Z,7Z,10Z,13Z,16Z)/22:5(7Z,10Z,13Z,16Z,19Z)) (SMP0027676, PW028553)

Organism: Homo sapiens
Category: Metabolic

Reactions
1. NADH + Dihydroxyacetone phosphate + Hydrogen Ion => NAD + Glycerol 3-phosphate; catalysed by Glycerol-3-phosphate dehydrogenase [NAD(+)], cytoplasmic (GPD1)
2. Palmitoleyl-CoA + Glycerol 3-phosphate => Coenzyme A + LPA(16:1(9Z)/0:0); catalysed by Glycerol-3-phosphate acyltransferase 1, mitochondrial (GPAM)
3. LPA(16:1(9Z)/0:0) + cis-Vaccenoyl-CoA => Coenzyme A + PA(16:1(9Z)/18:1(11Z)); catalysed by 1-acyl-sn-glycerol-3-phosphate acyltransferase epsilon (AGPAT5)
4. PA(16:1(9Z)/18:1(11Z)) + Cytidine triphosphate => CDP-DG(16:1(9Z)/18:1(11Z)) + Pyrophosphate; catalysed by Phosphatidate cytidylyltransferase 2 (CDS2); EC 2.7.7.41
5. CDP-DG(16:1(9Z)/18:1(11Z)) + Glycerol 3-phosphate => Cytidine monophosphate + PGP(16:1(9Z)/18:1(11Z)); catalysed by CDP-diacylglycerol--glycerol-3-phosphate 3-phosphatidyltransferase, mitochondrial (PGS1); EC 2.7.8.5
6. Water + PGP(16:1(9Z)/18:1(11Z)) => PG(16:1(9Z)/18:1(11Z)) + Phosphate; catalysed by Phosphatidylglycerophosphatase and protein-tyrosine phosphatase 1 (PTPMT1)
7. PG(16:1(9Z)/18:1(11Z)) + CDP-DG(22:5(4Z,7Z,10Z,13Z,16Z)/22:5(7Z,10Z,13Z,16Z,19Z)) => Cytidine monophosphate + CL(16:1(9Z)/18:1(11Z)/22:5(4Z,7Z,10Z,13Z,16Z)/22:5(7Z,10Z,13Z,16Z,19Z)); catalysed by Cardiolipin synthase (CRLS1)

Linked pathways
Glycolysis via Dihydroxyacetone phosphate

Proteins
Phosphatidate cytidylyltransferase 2 (CDS2, O95674); Cardiolipin synthase (CRLS1, Q9UJA2); CDP-diacylglycerol--glycerol-3-phosphate 3-phosphatidyltransferase, mitochondrial (PGS1, Q32NB8); Glycerol-3-phosphate acyltransferase 1, mitochondrial (GPAM, Q9HCL2); Glycerol-3-phosphate dehydrogenase [NAD(+)], cytoplasmic (GPD1, P21695); Phosphatidylglycerophosphatase and protein-tyrosine phosphatase 1 (PTPMT1, Q8WUK0); 1-acyl-sn-glycerol-3-phosphate acyltransferase epsilon (AGPAT5, Q9NUQ2)

Metabolites
CDP-DG(16:1(9Z)/18:1(11Z)); CDP-DG(22:5(4Z,7Z,10Z,13Z,16Z)/22:5(7Z,10Z,13Z,16Z,19Z)); CL(16:1(9Z)/18:1(11Z)/22:5(4Z,7Z,10Z,13Z,16Z)/22:5(7Z,10Z,13Z,16Z,19Z)); Coenzyme A; Cytidine monophosphate; Cytidine triphosphate; Dihydroxyacetone phosphate; Glycerol 3-phosphate; Hydrogen Ion; LPA(16:1(9Z)/0:0); NAD; NADH; PA(16:1(9Z)/18:1(11Z)); PG(16:1(9Z)/18:1(11Z)); PGP(16:1(9Z)/18:1(11Z)); Palmitoleyl-CoA; Phosphate; Pyrophosphate; Water; cis-Vaccenoyl-CoA

Summary
Cardiolipin (CL) is an important component of the inner mitochondrial membrane where it constitutes about 20% of the total lipid composition. It is essential for the optimal function of numerous enzymes that are involved in mitochondrial energy metabolism. (Wikipedia) Cardiolipin biosynthesis occurs mainly in the mitochondria, but there also exists an alternative synthesis route for CDP-diacylglycerol that takes place in the endoplasmic reticulum. This second route may supplement this pathway. All membrane-localized enzymes are coloured dark green in the image. First, dihydroxyacetone phosphate (or glycerone phosphate) from glycolysis is used by the cytosolic enzyme glycerol-3-phosphate dehydrogenase [NAD(+)] to synthesize sn-glycerol 3-phosphate. Second, the mitochondrial outer membrane enzyme glycerol-3-phosphate acyltransferase esterifies an acyl-group to the sn-1 position of sn-glycerol 3-phosphate to form 1-acyl-sn-glycerol 3-phosphate (lysophosphatidic acid or LPA). Third, the enzyme 1-acyl-sn-glycerol-3-phosphate acyltransferase converts LPA into phosphatidic acid (PA or 1,2-diacyl-sn-glycerol 3-phosphate) by esterifying an acyl-group to the sn-2 position of the glycerol backbone. PA is then transferred to the inner mitochondrial membrane to continue cardiolipin synthesis. Fourth, magnesium-dependent phosphatidate cytidylyltransferase catalyzes the conversion of PA into CDP-diacylglycerol. Fifth, CDP-diacylglycerol--glycerol-3-phosphate 3-phosphatidyltransferase synthesizes phosphatidylglycerophosphate (PGP). Sixth, phosphatidylglycerophosphatase and protein-tyrosine phosphatase dephosphorylates PGP to form phosphatidylglycerol (PG). Last, cardiolipin synthase catalyzes the synthesis of cardiolipin by transferring a phosphatidyl group from a second CDP-diacylglycerol to PG. It requires a divalent metal cation cofactor.

References
PMID 16678169, PMID 21173190, PMID 22409430, PMID 18238778, PMID 16460752, PMID 24549054, PMID 7772607, PMID 14702039, PMID 17974005